One subsystem of AGORA2 Bacillus cereus VD136, a genome-scale metabolic model of Bacillus cereus VD136, version 2.01: 9 reactions and 12 genes.

1. acetyl-CoA C-acyltransferase (butanoyl-CoA) (r), EC 2.3.1.16
   Acetyl-CoA + Butanoyl-CoA <=> 3-Oxohexanoyl-CoA + CoA  (cytosol)
   Genes: (IIW_RS20450 or IIW_RS00570 or IIW_RS23635 or IIW_RS18225) or (IIW_RS20450 or IIW_RS00570 or IIW_RS23635 or IIW_RS18225)

2. acetyl-CoA C-acyltransferase (hexanoyl-CoA) (r), EC 2.3.1.16
   Acetyl-CoA + Hexanoyl-CoA (n-C6:0CoA) <=> 3-Oxooctanoyl-CoA + CoA  (cytosol)
   Genes: IIW_RS00570 or IIW_RS20450 or IIW_RS23635 or IIW_RS18225

3. acetyl-CoA C-acyltransferase (octanoyl-CoA) (r), EC 2.3.1.16
   Acetyl-CoA + Octanoyl-CoA (n-C8:0CoA) <=> 3-Oxodecanoyl-CoA + CoA  (cytosol)
   Genes: IIW_RS18225 or IIW_RS23635 or IIW_RS20450 or IIW_RS00570

4. acetyl-CoA C-acyltransferase (decanoyl-CoA) (r), EC 2.3.1.16
   Acetyl-CoA + Decanoyl-CoA (n-C10:0CoA) <=> 3-Oxododecanoyl-CoA + CoA  (cytosol)
   Genes: IIW_RS18225 or IIW_RS23635 or IIW_RS20450 or IIW_RS00570

5. acetyl-CoA C-acyltransferase (dodecanoyl-CoA) (r), EC 2.3.1.16
   Acetyl-CoA + Dodecanoyl-CoA (n-C12:0CoA) <=> 3-Oxotetradecanoyl-CoA + CoA  (cytosol)
   Genes: IIW_RS20450 or IIW_RS00570 or IIW_RS23635 or IIW_RS18225

6. acetyl-CoA C-acyltransferase (tetradecanoyl-CoA) (r), EC 2.3.1.16
   Acetyl-CoA + Tetradecanoyl-CoA (n-C14:0CoA) <=> 3-oxopalmitoyl-CoA(4-) + CoA  (cytosol)
   Genes: IIW_RS23635 or IIW_RS18225 or IIW_RS00570 or IIW_RS20450

7. Acetyl Coenzyme A Carboxylase, EC 6.4.1.2
   Acetyl-CoA + ATP + Bicarbonate => ADP + H+ + Malonyl-CoA + phosphate  (cytosol)
   Genes: IIW_RS03620 or IIW_RS08980 or IIW_RS04035

8. Malonyl Coenzyme A-Acp Transacylase, EC 2.3.1.85
   acyl carrier protein + Malonyl-CoA <=> CoA + Malonyl-[acyl-carrier protein]  (cytosol)
   Genes: IIW_RS19555

9. Acetyl Coenzyme A Acp Transacylase, EC 2.3.1.38
   acyl carrier protein + Acetyl-CoA <=> Acetyl-ACP + CoA  (cytosol)
   Genes: (IIW_RS08015 or IIW_RS06815) and (IIW_RS08010 or IIW_RS17145)

Genes: IIW_RS20450, IIW_RS00570, IIW_RS23635, IIW_RS18225, IIW_RS03620, IIW_RS08980, IIW_RS04035, IIW_RS08015, IIW_RS06815, IIW_RS08010, IIW_RS17145, IIW_RS19555

Subsystem: Fatty acid oxidation